fatty acid biosynthesis initiation I in an organism or community that the file does not name
Subsystem of GCA_001314995.1 (dienerlab/2026_strain_course), a genome-scale metabolic model of an organism or community that the file does not name. It holds 13 reactions and 9 genes.

- Acetyl-CoA + carboxybiotin => Malonyl-CoA + BIOT in the cytosol. Acetyl-CoA carbon-dioxide ligase (EC 2.1.3.15), no gene assigned.
- Malonyl-CoA + ACP => CoA + Malonyl-acyl-carrierprotein- in the cytosol. Malonyl-CoA:[acyl-carrier-protein] S-malonyltransferase (EC 2.3.1.85, 2.3.1.86), encoded by CP012938_1_2779 or CP012938_1_3602 or CP012938_1_3805 or CP012938_1_817.
- H+ + Octanoyl-ACP + Malonyl-acyl-carrierprotein- => CO2 + 3-oxodecanoyl-acp + ACP in the cytosol. Octanoyl-[acyl-carrier protein]:malonyl-[acyl-carrier-protein] C-acyltransferase (decarboxylating) (EC 2.3.1.85, 2.3.1.86), encoded by CP012938_1_2779 or CP012938_1_3429 or CP012938_1_3602 or CP012938_1_3805 or CP012938_1_3885 or CP012938_1_4008 or CP012938_1_536.
- Acetyl-CoA + ACP <=> CoA + Acetyl-ACP in the cytosol. acetyl-CoA:[acyl-carrier-protein] S-acetyltransferase (EC 2.3.1.85, 2.3.1.86), encoded by CP012938_1_2779 or CP012938_1_3602 or CP012938_1_3805 or CP012938_1_3885 or CP012938_1_536.
- H+ + Malonyl-acyl-carrierprotein- + Acetyl-ACP => CO2 + Acetoacetyl-ACP + ACP in the cytosol. Acyl-[acyl-carrier-protein]:malonyl-[acyl-carrier-protein] C-acyltransferase (decarboxylating) (EC 2.3.1.85, 2.3.1.86), encoded by CP012938_1_2779 or CP012938_1_3429 or CP012938_1_3602 or CP012938_1_3805 or CP012938_1_3885 or CP012938_1_4008 or CP012938_1_536.
- H+ + Myristoyl-ACP + Malonyl-acyl-carrierprotein- => CO2 + 3-oxohexadecanoyl-acp + ACP in the cytosol. Tetradecanoyl-[acyl-carrier protein]:malonyl-[acyl-carrier-protein] C-acyltransferase (decarboxylating) (EC 2.3.1.85, 2.3.1.86), encoded by CP012938_1_2779 or CP012938_1_3429 or CP012938_1_3602 or CP012938_1_3805 or CP012938_1_3885 or CP012938_1_4008 or CP012938_1_536.
- H+ + Dodecanoyl-ACP + Malonyl-acyl-carrierprotein- => CO2 + 3-oxotetradecanoyl-acp + ACP in the cytosol. dodecanoyl-[acyl-carrier-protein]:malonyl-[acyl-carrier-protein] C-acyltransferase (decarboxylating) (EC 2.3.1.85, 2.3.1.86), encoded by CP012938_1_2779 or CP012938_1_3429 or CP012938_1_3602 or CP012938_1_3805 or CP012938_1_3885 or CP012938_1_4008 or CP012938_1_536.
- H+ + Butyryl-ACP + Malonyl-acyl-carrierprotein- => CO2 + 3-Oxohexanoyl-[acp] + ACP in the cytosol. butyryl-[acyl-carrier protein]:malonyl-[acyl-carrier-protein] C-acyltransferase (decarboxylating) (EC 2.3.1.85, 2.3.1.86), encoded by CP012938_1_2779 or CP012938_1_3429 or CP012938_1_3602 or CP012938_1_3805 or CP012938_1_3885 or CP012938_1_4008 or CP012938_1_536.
- H+ + Decanoyl-ACP + Malonyl-acyl-carrierprotein- => CO2 + 3-oxododecanoyl-acp + ACP in the cytosol. Decanoyl-[acyl-carrier protein]:malonyl-[acyl-carrier-protein] C-acyltransferase (decarboxylating) (EC 2.3.1.85, 2.3.1.86), encoded by CP012938_1_2779 or CP012938_1_3429 or CP012938_1_3602 or CP012938_1_3805 or CP012938_1_3885 or CP012938_1_4008 or CP012938_1_536.
- H+ + Hexanoyl-ACP + Malonyl-acyl-carrierprotein- => CO2 + 3-oxooctanoyl-acp + ACP in the cytosol. hexanoyl-[acyl-carrier protein]:malonyl-[acyl-carrier-protein] C-acyltransferase (decarboxylating) (EC 2.3.1.85, 2.3.1.86), encoded by CP012938_1_2779 or CP012938_1_3429 or CP012938_1_3602 or CP012938_1_3805 or CP012938_1_3885 or CP012938_1_4008 or CP012938_1_536.
- H+ + Acetyl-CoA + Malonyl-acyl-carrierprotein- => CO2 + CoA + Acetoacetyl-ACP in the cytosol. beta-ketoacyl-ACP synthase (2) (EC 2.3.1.180), encoded by CP012938_1_3885 or CP012938_1_536.
- Acetyl-CoA + Carboxybiotin-carboxyl-carrier protein => Malonyl-CoA + Holo-[carboxylase] in the cytosol. Acetyl-CoA:carbon-dioxide ligase (ADP-forming) (EC 2.1.3.15), no gene assigned.
- Acetyl-CoA + dTDP-4-amino-4,6-dideoxy-D-galactose => H+ + CoA + dTDP-4-acetamido-4,6-dideoxy-D-galactose in the cytosol. dTDP-4-amino-4,6-dideoxy-D-glucose acetyltransferase (EC 4.6.1.12), encoded by CP012938_1_3931 or CP012938_1_817.